bin37.fa_assembly.RAST.mdl (vicru93/Community-scale-metabolic-modelling-in-AD): Glycerophospholipid metabolism
Organism: an organism or community that the file does not name
31 reactions and 18 genes.
The model file names no subsystems; reactions are grouped by the subsystem or pathway that their identifiers have in BiGG, VMH, KEGG or MetaCyc, so a group may be only a fragment of its pathway.

reaction | equation | compartment | EC | gene rule | PMID
rxn08308_c0: CDP-diacylglycerol synthetase (n-C14:1) | CTP + 1,2-ditetradec-7-enoyl-sn-glycerol 3-phosphate -> PPi + H+ + CDP-1,2-ditetradec-7-enoylglycerol | cytosol | 2.7.7.41 | bin37.fa_assembly.RAST.CDS.1111 and bin37.fa_assembly.RAST.CDS.1111_mRNA | -
rxn09207_c0: Phosphatidylserine syntase (n-C14:1) | L-Serine + CDP-1,2-ditetradec-7-enoylglycerol -> CMP + 2 H+ + phosphatidylserine ditetradec-7-enoyl | cytosol | 2.7.8.8 | bin37.fa_assembly.RAST.CDS.557 and bin37.fa_assembly.RAST.CDS.557_mRNA | -
rxn09199_c0: Phosphatidylserine decarboxylase (n-C14:1) | 2 H+ + phosphatidylserine ditetradec-7-enoyl -> CO2 + phosphatidylethanolamine ditetradec-7-enoyl | cytosol | 4.1.1.65 | bin37.fa_assembly.RAST.CDS.1112 and bin37.fa_assembly.RAST.CDS.1112_mRNA | -
rxn00612_c0: sn-Glycerol-3-phosphate:NADP+ 2-oxidoreductase | NADP + Glycerol-3-phosphate <-> NADPH + H+ + Glycerone-phosphate | cytosol | 1.1.1.94 | bin37.fa_assembly.RAST.CDS.1941 and bin37.fa_assembly.RAST.CDS.1941_mRNA | -
rxn00611_c0: sn-Glycerol-3-phosphate:NAD+ 2-oxidoreductase | NAD + Glycerol-3-phosphate <-> NADH + H+ + Glycerone-phosphate | cytosol | 1.1.1.8, 1.1.1.94 | bin37.fa_assembly.RAST.CDS.1941 and bin37.fa_assembly.RAST.CDS.1941_mRNA | -
rxn08311_c0: CDP-diacylglycerol synthetase (n-C18:0) | CTP + 1,2-dioctadecanoyl-sn-glycerol 3-phosphate -> PPi + H+ + CDP-1,2-dioctadecanoylglycerol | cytosol | 2.7.7.41 | bin37.fa_assembly.RAST.CDS.1111 and bin37.fa_assembly.RAST.CDS.1111_mRNA | -
rxn09210_c0: Phosphatidylserine syntase (n-C18:0) | L-Serine + CDP-1,2-dioctadecanoylglycerol -> CMP + 2 H+ + phosphatidylserine dioctadecanoyl | cytosol | 2.7.8.8 | bin37.fa_assembly.RAST.CDS.557 and bin37.fa_assembly.RAST.CDS.557_mRNA | -
rxn09202_c0: Phosphatidylserine decarboxylase (n-C18:0) | 2 H+ + phosphatidylserine dioctadecanoyl -> CO2 + phosphatidylethanolamine dioctadecanoyl | cytosol | 4.1.1.65 | bin37.fa_assembly.RAST.CDS.1112 and bin37.fa_assembly.RAST.CDS.1112_mRNA | -
rxn09113_c0: Phosphatidylglycerol synthase (n-C18:0) | Glycerol-3-phosphate + CDP-1,2-dioctadecanoylglycerol -> CMP + Phosphatidylglycerophosphate dioctadecanoyl | cytosol | 2.7.8.5 | - | -
rxn09106_c0: phosphatidylglycerol phosphate phosphatase (n-C18:0) | Phosphatidylglycerophosphate dioctadecanoyl + H2O -> Phosphate + H+ + Phosphatidylglycerol dioctadecanoyl | cytosol | 3.1.3.27 | - | -
rxn08306_c0: CDP-diacylglycerol synthetase (n-C12:0) | CTP + 1,2-didodecanoyl-sn-glycerol 3-phosphate -> PPi + H+ + CDP-1,2-didodecanoylglycerol | cytosol | 2.7.7.41 | bin37.fa_assembly.RAST.CDS.1111 and bin37.fa_assembly.RAST.CDS.1111_mRNA | -
rxn09205_c0: Phosphatidylserine syntase (n-C12:0) | L-Serine + CDP-1,2-didodecanoylglycerol -> CMP + 2 H+ + phosphatidylserine didodecanoyl | cytosol | 2.7.8.8 | bin37.fa_assembly.RAST.CDS.557 and bin37.fa_assembly.RAST.CDS.557_mRNA | -
rxn09197_c0: Phosphatidylserine decarboxylase (n-C12:0) | 2 H+ + phosphatidylserine didodecanoyl -> CO2 + phosphatidylethanolamine didodecanoyl | cytosol | 4.1.1.65 | bin37.fa_assembly.RAST.CDS.1112 and bin37.fa_assembly.RAST.CDS.1112_mRNA | -
rxn08546_c0: glycerol-3-phosphate acyltransferase (C12:0) | Glycerol-3-phosphate + Dodecanoyl-ACP -> ACP + 1-dodecanoyl-sn-glycerol 3-phosphate | cytosol | 2.3.1.15 | bin37.fa_assembly.RAST.CDS.1804_mRNA and bin37.fa_assembly.RAST.CDS.439_mRNA and bin37.fa_assembly.RAST.CDS.1804 and bin37.fa_assembly.RAST.CDS.433_mRNA and bin37.fa_assembly.RAST.CDS.433 and bin37.fa_assembly.RAST.CDS.439 | -
rxn08120_c0: apolipoprotein N-acyltransferase (phosphatidylglycerol, periplasm) | applipoprotein + Phosphatidylglycerol dihexadecanoyl <-> H+ + Lipoprotein + 2-Acyl-sn-glycero-3-phosphoglycerol hexadecanoyl | cytosol | - | bin37.fa_assembly.RAST.CDS.1961_mRNA and bin37.fa_assembly.RAST.CDS.1961 | -
rxn08119_c0: apolipoprotein N-acyltransferase (phosphatidylethanolamine, periplasm) | applipoprotein + phosphatidylethanolamine dihexadecanoyl <-> H+ + Lipoprotein + 2-Acyl-sn-glycero-3-phosphoethanolamine (n-C16:0) | cytosol | - | bin37.fa_assembly.RAST.CDS.1961_mRNA and bin37.fa_assembly.RAST.CDS.1961 | -
rxn08310_c0: CDP-diacylglycerol synthetase (n-C16:1) | CTP + 1,2-dihexadec-9-enoyl-sn-glycerol 3-phosphate -> PPi + H+ + CDP-1,2-dihexadec-9-enoylglycerol | cytosol | 2.7.7.41 | bin37.fa_assembly.RAST.CDS.1111 and bin37.fa_assembly.RAST.CDS.1111_mRNA | -
rxn09209_c0: Phosphatidylserine syntase (n-C16:1) | L-Serine + CDP-1,2-dihexadec-9-enoylglycerol -> CMP + 2 H+ + phosphatidylserine dihexadec-9-enoyl | cytosol | 2.7.8.8 | bin37.fa_assembly.RAST.CDS.557 and bin37.fa_assembly.RAST.CDS.557_mRNA | -
rxn09201_c0: Phosphatidylserine decarboxylase (n-C16:1) | 2 H+ + phosphatidylserine dihexadec-9-enoyl -> CO2 + phosphatidylethanolamine dihexadec-9enoyl | cytosol | 4.1.1.65 | bin37.fa_assembly.RAST.CDS.1112 and bin37.fa_assembly.RAST.CDS.1112_mRNA | -
rxn08312_c0: CDP-diacylglycerol synthetase (n-C18:1) | CTP + 1,2-dioctadec-11-enoyl-sn-glycerol 3-phosphate -> PPi + H+ + CDP-1,2-dioctadec-11-enoylglycerol | cytosol | 2.7.7.41 | bin37.fa_assembly.RAST.CDS.1111 and bin37.fa_assembly.RAST.CDS.1111_mRNA | -
rxn09211_c0: Phosphatidylserine syntase (n-C18:1) | L-Serine + CDP-1,2-dioctadec-11-enoylglycerol -> CMP + 2 H+ + phosphatidylserine dioctadec-11-enoyl | cytosol | 2.7.8.8 | bin37.fa_assembly.RAST.CDS.557 and bin37.fa_assembly.RAST.CDS.557_mRNA | -
rxn09203_c0: Phosphatidylserine decarboxylase (n-C18:1) | 2 H+ + phosphatidylserine dioctadec-11-enoyl -> CO2 + phosphatidylethanolamine dioctadec-11-enoyl | cytosol | 4.1.1.65 | bin37.fa_assembly.RAST.CDS.1112 and bin37.fa_assembly.RAST.CDS.1112_mRNA | -
rxn08309_c0: CDP-diacylglycerol synthetase (n-C16:0) | CTP + 1,2-dihexadecanoyl-sn-glycerol 3-phosphate -> PPi + H+ + CDP-1,2-dihexadecanoylglycerol | cytosol | 2.7.7.41 | bin37.fa_assembly.RAST.CDS.1111 and bin37.fa_assembly.RAST.CDS.1111_mRNA | -
rxn09208_c0: Phosphatidylserine syntase (n-C16:0) | L-Serine + CDP-1,2-dihexadecanoylglycerol -> CMP + 2 H+ + phosphatidylserine dihexadecanoyl | cytosol | 2.7.8.8 | bin37.fa_assembly.RAST.CDS.557 and bin37.fa_assembly.RAST.CDS.557_mRNA | -
rxn09200_c0: Phosphatidylserine decarboxylase (n-C16:0) | 2 H+ + phosphatidylserine dihexadecanoyl -> CO2 + phosphatidylethanolamine dihexadecanoyl | cytosol | 4.1.1.65 | bin37.fa_assembly.RAST.CDS.1112 and bin37.fa_assembly.RAST.CDS.1112_mRNA | -
rxn08548_c0: glycerol-3-phosphate acyltransferase (C14:1) | 2 H+ + Glycerol-3-phosphate + Tetradecenoyl-ACP -> ACP + 1-tetradec-7-enoyl-sn-glycerol 3-phosphate | cytosol | 2.3.1.15 | bin37.fa_assembly.RAST.CDS.1804_mRNA and bin37.fa_assembly.RAST.CDS.439_mRNA and bin37.fa_assembly.RAST.CDS.1804 and bin37.fa_assembly.RAST.CDS.433_mRNA and bin37.fa_assembly.RAST.CDS.433 and bin37.fa_assembly.RAST.CDS.439 | -
rxn08549_c0: glycerol-3-phosphate acyltransferase (C16:0) | 2 H+ + Glycerol-3-phosphate + Palmitoyl-ACP -> ACP + 1-hexadecanoyl-sn-glycerol 3-phosphate | cytosol | 2.3.1.15 | bin37.fa_assembly.RAST.CDS.1804_mRNA and bin37.fa_assembly.RAST.CDS.439_mRNA and bin37.fa_assembly.RAST.CDS.1804 and bin37.fa_assembly.RAST.CDS.433_mRNA and bin37.fa_assembly.RAST.CDS.433 and bin37.fa_assembly.RAST.CDS.439 | -
rxn08307_c0: CDP-diacylglycerol synthetase (n-C14:0) | CTP + 1,2-ditetradecanoyl-sn-glycerol 3-phosphate -> PPi + H+ + CDP-1,2-ditetradecanoylglycerol | cytosol | 2.7.7.41 | bin37.fa_assembly.RAST.CDS.1111 and bin37.fa_assembly.RAST.CDS.1111_mRNA | -
rxn09206_c0: Phosphatidylserine syntase (n-C14:0) | L-Serine + CDP-1,2-ditetradecanoylglycerol -> CMP + 2 H+ + phosphatidylserine ditetradecanoyl | cytosol | 2.7.8.8 | bin37.fa_assembly.RAST.CDS.557 and bin37.fa_assembly.RAST.CDS.557_mRNA | -
rxn09198_c0: Phosphatidylserine decarboxylase (n-C14:0) | 2 H+ + phosphatidylserine ditetradecanoyl -> CO2 + phosphatidylethanolamine ditetradecanoyl | cytosol | 4.1.1.65 | bin37.fa_assembly.RAST.CDS.1112 and bin37.fa_assembly.RAST.CDS.1112_mRNA | -
rxn08122_c0: aldose reductase (acetol) | NADH + H+ + Acetol <-> NAD + (R)-1,2-Propanediol | cytosol | - | bin37.fa_assembly.RAST.CDS.2157 and bin37.fa_assembly.RAST.CDS.2157_mRNA | -